lathyrine biosynthesis in an organism or community that the file does not name
Subsystem of metacyc_16_0_correct_with_REVERSE (sthiele/pyasp), a genome-scale metabolic model of an organism or community that the file does not name. It holds 3 reactions.
The model file names no subsystems; reactions are grouped by the subsystem or pathway that their identifiers have in BiGG, VMH, KEGG or MetaCyc, so a group may be only a fragment of its pathway.

reaction | equation | compartment | EC | gene rule | PMID
RXN-5 | uracil: C4H4N2O2 => 2-hydroxy-4-carboxypyrimidine: C5H3N2O3 | CCO-CYTOSOL | - | - | -
RXN-6 | 2-hydroxy-4-carboxypyrimidine: C5H3N2O3 => 2-amino-4-carboxypyrimidine: C5H4N3O2 | CCO-CYTOSOL | - | - | -
RXN-7 | H+: H + 2-amino-4-carboxypyrimidine: C5H4N3O2 + L-serine: C3H7NO3 => lathyrine: C7H10N4O2 + CO2: CO2 + H2O: H2O | CCO-CYTOSOL | - | - | -